RNA degradation - Methanocaldococcus lauensis SG7
KEGG pathway mesg03018
Organism: Methanocaldococcus lauensis SG7 (Prokaryotes > Archaea > Methanobacteriota > Methanocaldococcus)
The steps and any description are KEGG's general ones. This genome's genes are matched to them by orthology.
Class: Genetic Information Processing > Folding, sorting and degradation

The correct processing, quality control and turnover of cellular RNA molecules are critical to many aspects in the expression of genetic information. In eukaryotes, two major pathways of mRNA decay exist and both pathways are initiated by poly(A) shortening of the mRNA. In the 5' to 3' pathway, this is followed by decapping which then permits the 5' to 3' exonucleolytic degradation of transcripts. In the 3' to 5' pathway, the exosome, a large multisubunit complex, plays a key role. The exosome exists in archaeal cells, too. In bacteria, endoribonuclease E, a key enzyme involved in RNA decay and processing, organizes a protein complex called degradosome. RNase E or R interacts with the phosphate-dependent exoribonuclease polynucleotide phosphorylase, DEAD-box helicases, and additional factors in the RNA-degrading complex.

Genes:
  eno (MLAUSG7_0470): enolase [K01689; EC 4.2.1.11]
  MLAUSG7_0443: DEAD/DEAH box helicase domain protein [K05592; EC 5.6.2.7]
  rnj (MLAUSG7_0338): Ribonuclease J [K12574; EC 3.1.-.-]
  ths (MLAUSG7_0923): Thermosome subunit [K04077; EC 5.6.1.7]
  MLAUSG7_0635: conserved protein of unknown function [K03666]
